455434.6 (emmamglass/PATHGENN): Phenylalanine metabolism
Organism: Treponema pallidum subsp. pallidum SS14
4 reactions and 6 genes.
The model file names no subsystems; reactions are grouped by the subsystem or pathway that their identifiers have in BiGG, VMH, KEGG or MetaCyc, so a group may be only a fragment of its pathway.
Identifiers like tpu:TPADAL_0223 are KEGG genes, often of other species, which seem to stand in for this genome's matching genes.

reaction | equation | compartment | EC | gene rule | PMID
rxn38254_c: Phenylalanine Transaminase | L-Glutamate + Phenylpyruvate <=> 2-Oxoglutarate + L-Phenylalanine | cytosol | 2.6.1.1, 2.6.1.5, 2.6.1.57 | tpu:TPADAL_0223 | -
rxn32711_c: Acetaldehyde Dehydrogenase (Acetylating) | Acetaldehyde + NAD + CoA <=> NADH + Acetyl-CoA + H+ | cytosol | 1.2.1.10 | calo:Cal7507_3911 | -
rxn32389_c: 2-phenylacetamide amidohydrolase | 2-Phenylacetamide + H2O + H+ <=> NH3 + PACT | cytosol | 3.5.1.4 | vei:Veis_0353 | -
rxn30045_c: Phenylacetate-Coa Ligase | PACT + ATP + CoA => Phenylacetyl-CoA + PPi + AMP + 2 H+ | cytosol | 6.2.1.30 | dba:Dbac_1405 or dov:DSCO28_35770 or dwd:DSCW_47150 | -